One subsystem of AGORA2 Staphylococcus epidermidis VCU127, a genome-scale metabolic model of Staphylococcus epidermidis VCU127, version 2.01: 3 reactions and 1 gene.

- 4-Hydroxymethylsalicylate + 2 H+ + NADH + O2 → 4-Hydroxymethylcatechol + CO2 + H2O + NAD+ in the cytosol. salicylate,NADH:oxygen oxidoreductase (EC 1.14.13.1), encoded by SEVCU127_RS03820.
- 2 H+ + m-Cresotic acid + NADH + O2 → 4-Methylcatechol + CO2 + H2O + NAD+ in the cytosol. salicylate,NADH:oxygen oxidoreductase (EC 1.14.13.1), encoded by SEVCU127_RS03820.
- 3-Methylsalicylate + 2 H+ + NADH + O2 → 3-Methylcatechol + CO2 + H2O + NAD+ in the cytosol. salicylate,NADH:oxygen oxidoreductase (EC 1.14.13.1), encoded by SEVCU127_RS03820.

Subsystem: Naphthalene degradation